Organism: Homo sapiens
Category: Metabolic

## Summary
A triglyceride (TG, triacylglycerol, TAG, or triacylglyceride) is an ester derived from glycerol and three fatty acids. Triglycerides are the main constituents of body fat in humans and other animals, as well as vegetable fat. They are also present in the blood to enable the bidirectional transference of adipose fat and blood glucose from the liver, and are a major component of human skin oils. (Wikipedia) De novo biosynthesis of triglycerides is also known as the phosphatidic acid pathway, and it is mainly associated with the liver and adipose tissue. All membrane-localized enzymes are coloured dark green in the image. First, dihydroxyacetone phosphate (or glycerone phosphate) from glycolysis is used by the cytosolic enzyme glycerol-3-phosphate dehydrogenase [NAD(+)] to synthesize sn-glycerol 3-phosphate. Second, the mitochondrial outer membrane enzyme glycerol-3-phosphate acyltransferase esterifies an acyl-group to the sn-1 position of sn-glycerol 3-phosphate to form 1-acyl-sn-glycerol 3-phosphate (lysophosphatidic acid or LPA). The next three steps are localized to the endoplasmic reticulum membrane. The enzyme 1-acyl-sn-glycerol-3-phosphate acyltransferase converts LPA into phosphatidic acid (1,2-diacyl-sn-glycerol 3-phosphate) by esterifying an acyl-group to the sn-2 position of the glycerol backbone. Next, magnesium-dependent phosphatidate phosphatase catalyzes the conversion of phosphatidic acid into diacylglycerol. Last, the enzyme diacylglycerol O-acyltransferase synthesizes triacylglycerol from diacylglycerol and a fatty acyl-CoA.

## Reactions
1. NADH + Dihydroxyacetone phosphate + Hydrogen Ion => NAD + Glycerol 3-phosphate; catalysed by Glycerol-3-phosphate dehydrogenase [NAD(+)], cytoplasmic (GPD1)
2. Docosadienoyl-CoA + Glycerol 3-phosphate => Coenzyme A + LPA(22:2(13Z,16Z)/0:0); catalysed by Glycerol-3-phosphate acyltransferase 1, mitochondrial (GPAM)
3. Tetracosanoyl-CoA + LPA(22:2(13Z,16Z)/0:0) => Coenzyme A + PA(22:2(13Z,16Z)/24:0); catalysed by 1-acyl-sn-glycerol-3-phosphate acyltransferase alpha (AGPAT1)
4. Water + PA(22:2(13Z,16Z)/24:0) => Phosphate + DG(22:2(13Z,16Z)/24:0/0:0); catalysed by Phosphatidate phosphatase LPIN1 (LPIN1)
5. Docosadienoyl-CoA + DG(22:2(13Z,16Z)/24:0/0:0) => Coenzyme A + TG(22:2(13Z,16Z)/24:0/22:2(13Z,16Z)); catalysed by Diacylglycerol O-acyltransferase 1 (DGAT1)

## Linked pathways
Glycolysis via Dihydroxyacetone phosphate

## Proteins
Glycerol-3-phosphate acyltransferase 1, mitochondrial (GPAM, Q9HCL2); Glycerol-3-phosphate dehydrogenase [NAD(+)], cytoplasmic (GPD1, P21695); 1-acyl-sn-glycerol-3-phosphate acyltransferase alpha (AGPAT1, Q99943); Diacylglycerol O-acyltransferase 1 (DGAT1, O75907); Phosphatidate phosphatase LPIN1 (LPIN1, Q14693)

## Metabolites
Coenzyme A; DG(22:2(13Z,16Z)/24:0/0:0); Dihydroxyacetone phosphate; Docosadienoyl-CoA; Glycerol 3-phosphate; Hydrogen Ion; LPA(22:2(13Z,16Z)/0:0); NAD; NADH; PA(22:2(13Z,16Z)/24:0); Phosphate; TG(22:2(13Z,16Z)/24:0/22:2(13Z,16Z)); Tetracosanoyl-CoA; Water

## References
PMID 18238778, PMID 21873652, PMID 16214399, PMID 8944226, PMID 24549054, PMID 7772607, PMID 14702039, PMID 17974005

Pathway: De Novo Triacylglycerol Biosynthesis TG(22:2(13Z,16Z)/24:0/22:2(13Z,16Z)) (SMP0025029, PW025904)